One subsystem of EMBL GEMs Lactobacillus apis Hma11, a genome-scale metabolic model of Lactobacillus apis Hma11: 39 reactions and 1 gene.
The model file names no subsystems; reactions are grouped by the subsystem or pathway that their identifiers have in BiGG, VMH, KEGG or MetaCyc, so a group may be only a fragment of its pathway.

1. 23cAMP transport via diffusion (extracellular to periplasm)
   2',3'-Cyclic AMP [extracellular space] ⇌ 2',3'-Cyclic AMP [periplasm]

2. 23cCMP transport via diffusion (extracellular to periplasm)
   2',3'-Cyclic CMP [extracellular space] ⇌ 2',3'-Cyclic CMP [periplasm]

3. 23cGMP transport via diffusion (extracellular to periplasm)
   2',3'-Cyclic GMP [extracellular space] ⇌ 2',3'-Cyclic GMP [periplasm]

4. 23cUMP transport via diffusion (extracellular to periplasm)
   2',3'-Cyclic UMP [extracellular space] ⇌ 2',3'-Cyclic UMP [periplasm]

5. LalaDgluMdapDala (pentapeptide) transport via diffusion (extracellular to periplasm)
   L-alanine-D-glutamate-meso-2,6-diaminoheptanedioate-D-alanine [extracellular space] ⇌ L-alanine-D-glutamate-meso-2,6-diaminoheptanedioate-D-alanine [periplasm]

6. Aminoimidazole riboside transport via diffusion extracellular to periplasm
   Aminoimidazole-riboside [extracellular space] ⇌ Aminoimidazole-riboside [periplasm]

7. L-alanine transport via diffusion (extracellular to periplasm)
   L-Alanine [extracellular space] ⇌ L-Alanine [periplasm]

8. GlcNAc-anhMurNAc transport via diffusion (extracellular to periplasm)
   N-Acetyl-D-glucosamine(anhydrous)N-Acetylmuramic acid [extracellular space] ⇌ N-Acetyl-D-glucosamine(anhydrous)N-Acetylmuramic acid [periplasm]

9. Beta-alanine transport via diffusion (extracellular to periplasm)
   Beta-Alanine [extracellular space] ⇌ Beta-Alanine [periplasm]

10. Calcium (Ca+2) transport via diffusion (extracellular to periplasm), EC 3.6.3.8
   Calcium [extracellular space] ⇌ Calcium [periplasm]

11. Cellobiose transport transport via diffusion extracellular to periplasm
   Cellobiose [extracellular space] ⇌ Cellobiose [periplasm]
   Genes: WP_046307827.1

12. Cellobiose transport via permease
   Cellobiose [periplasm] → Cellobiose [cytosol]

13. Cobalt (Co+2) transport via diffusion (extracellular to periplasm)
   Co2+ [extracellular space] ⇌ Co2+ [periplasm]

14. L-carnitine transport via diffusion (extracellular to periplasm)
   L-Carnitine [extracellular space] ⇌ L-Carnitine [periplasm]

15. Copper (Cu+1) transport via diffusion (extracellular to periplasm)
   Cu+ [extracellular space] ⇌ Cu+ [periplasm]

16. L-cysteine transport via diffusion (extracellular to periplasm)
   L-Cysteine [extracellular space] ⇌ L-Cysteine [periplasm]

17. D-arabinose transport via diffusion (extracellular to periplasm)
   D Arabinose [extracellular space] ⇌ D Arabinose [periplasm]
   Genes: WP_046307827.1

18. D-serine transport via diffusion (extracellular to periplasm)
   D-Serine [extracellular space] ⇌ D-Serine [periplasm]

19. Iron (II) transport via diffusion (extracellular to periplasm)
   Fe2+ [extracellular space] ⇌ Fe2+ [periplasm]

20. Fructoselysine transporter via diffusion (extracellular)
   Fructoselysine [extracellular space] ⇌ Fructoselysine [periplasm]

21. D-fructose transport via diffusion (extracellular to periplasm)
   D-Fructose [extracellular space] ⇌ D-Fructose [periplasm]

22. Glycerophoglycerol transport via diffusion (extracellular to periplasm)
   Glycerophosphoglycerol [extracellular space] ⇌ Glycerophosphoglycerol [periplasm]

23. D-galactose transport via diffusion (extracellular to periplasm)
   D-Galactose [extracellular space] ⇌ D-Galactose [periplasm]

24. Glycine transport via diffusion (extracellular to periplasm)
   Glycine [extracellular space] ⇌ Glycine [periplasm]

25. Guanosine transport via diffusion (extracellular to periplasm)
   Guanosine [extracellular space] ⇌ Guanosine [periplasm]

26. H2O transport via diffusion (extracellular to periplasm)
   H2O [extracellular space] ⇌ H2O [periplasm]
   Genes: none (spontaneous)

27. Potassium transport via diffusion (extracellular to periplasm)
   Potassium [extracellular space] ⇌ Potassium [periplasm]

28. Lactose transport via diffusion (extracellular to periplasm)
   Lactose [extracellular space] ⇌ Lactose [periplasm]

29. 2-O-alpha-mannosyl-D-glycerate transport via diffusion (extracellular to periplasm)
   2(alpha-D-Mannosyl)-D-glycerate [extracellular space] ⇌ 2(alpha-D-Mannosyl)-D-glycerate [periplasm]

30. Melibiose transport via diffusion (extracellular to periplasm)
   Melibiose [extracellular space] ⇌ Melibiose [periplasm]

31. L-methionine transport via diffusion (extracellular to periplasm)
   L-Methionine [extracellular space] ⇌ L-Methionine [periplasm]

32. Magnesium (Mg+2) transport via diffusion (extracellular to periplasm)
   Magnesium [extracellular space] ⇌ Magnesium [periplasm]

33. Ammonia transport via diffusion (extracellular to periplasm)
   Ammonium [extracellular space] ⇌ Ammonium [periplasm]
   Genes: none (spontaneous)

34. Nitrite transport via diffusion (extracellular to periplasm)
   Nitrite [extracellular space] ⇌ Nitrite [periplasm]

35. Ornithine transport via diffusion (extracellular to periplasm)
   Ornithine [extracellular space] ⇌ Ornithine [periplasm]

36. Pyruvate transport via diffusion (extracellular to periplasm)
   Pyruvate [extracellular space] ⇌ Pyruvate [periplasm]

37. Raffinose transport transport via diffusion extracellular to periplasm
   Raffinose [extracellular space] ⇌ Raffinose [periplasm]
   Genes: WP_046307827.1

38. Succinate transport via diffusion (extracellular to periplasm)
   Succinate [extracellular space] ⇌ Succinate [periplasm]

39. UMP transport via diffusion (extracellular to periplasm)
   UMP [extracellular space] ⇌ UMP [periplasm]

Subsystem: Transport, Outer Membrane Porin